Pathway: Porphyrin metabolism - Paenibacillus sp. IHBB 10380
KEGG pathway pih00860
Organism: Paenibacillus sp. IHBB 10380 (Prokaryotes > Bacteria > Bacilli > Paenibacillus)
Genes are placed on KEGG's reference pathway by orthology. The organism may not use every step.
Class: Metabolism > Metabolism of cofactors and vitamins

## Heme biosynthesis, bacteria, glutamyl-tRNA => coproporphyrin III => heme (module M00926, complete in this genome)
1) L-Glutamyl-tRNA(Glu) => (S)-4-Amino-5-oxopentanoate. L-Glutamyl-tRNA(Glu) + NADPH + H+ <=> (S)-4-Amino-5-oxopentanoate + tRNA(Glu) + NADP+ (R04109, EC 1.2.1.70). Catalysed by glutamyl-tRNA reductase: UB51_02185.
2) (S)-4-Amino-5-oxopentanoate => 5-Aminolevulinate. 5-Aminolevulinate <=> (S)-4-Amino-5-oxopentanoate (R02272, EC 5.4.3.8). Catalysed by glutamate-1-semialdehyde 2,1-aminomutase: UB51_02215, UB51_25935.
3) 5-Aminolevulinate => Porphobilinogen. 2 5-Aminolevulinate <=> Porphobilinogen + 2 H2O (R00036, EC 4.2.1.24). Catalysed by porphobilinogen synthase: UB51_02210.
4) Porphobilinogen => Hydroxymethylbilane. 4 Porphobilinogen + H2O <=> Hydroxymethylbilane + 4 Ammonia (R00084, EC 2.5.1.61). Catalysed by hydroxymethylbilane synthase: UB51_02200.
5) Hydroxymethylbilane => Uroporphyrinogen III. Hydroxymethylbilane <=> Uroporphyrinogen III + H2O (R03165, EC 4.2.1.75). Catalysed by uroporphyrinogen-III synthase: UB51_20595; uroporphyrinogen III methyltransferase / synthase: UB51_02205.
6) Uroporphyrinogen III => Coproporphyrinogen III. Uroporphyrinogen III <=> Coproporphyrinogen III + 4 CO2 (R03197, EC 4.1.1.37). Catalysed by uroporphyrinogen decarboxylase: UB51_14415.
7) Coproporphyrinogen III => Coproporphyrin III. Coproporphyrinogen III + 3 Oxygen <=> Coproporphyrin III + 3 Hydrogen peroxide (R04178, EC 1.3.3.15). Catalysed by protoporphyrinogen/coproporphyrinogen III oxidase: UB51_14405, UB51_08010.
8) Coproporphyrin III => Fe-coproporphyrin III. Fe-coproporphyrin III + 2 H+ <=> Coproporphyrin III + Fe2+ (R11329, EC 4.99.1.9). Catalysed by protoporphyrin/coproporphyrin ferrochelatase: UB51_14410.
9) Fe-coproporphyrin III => Heme. Fe-coproporphyrin III + 2 Hydrogen peroxide <=> Heme + 2 CO2 + 4 H2O (R11522, EC 1.3.98.5). Catalysed by hydrogen peroxide-dependent heme synthase: UB51_01730.

## Siroheme biosynthesis, glutamyl-tRNA => siroheme (module M00846, complete in this genome)
1) L-Glutamyl-tRNA(Glu) => (S)-4-Amino-5-oxopentanoate. Reaction R04109 (UB51_02185), as in step 1 of module M00926.
2) (S)-4-Amino-5-oxopentanoate => 5-Aminolevulinate. Reaction R02272 (UB51_02215, UB51_25935), as in step 2 of module M00926.
3) 5-Aminolevulinate => Porphobilinogen. Reaction R00036 (UB51_02210), as in step 3 of module M00926.
4) Porphobilinogen => Hydroxymethylbilane. Reaction R00084 (UB51_02200), as in step 4 of module M00926.
5) Hydroxymethylbilane => Uroporphyrinogen III. Reaction R03165 (UB51_20595, UB51_02205), as in step 5 of module M00926.
6) Uroporphyrinogen III => Precorrin 2. 2 S-Adenosyl-L-methionine + Uroporphyrinogen III <=> 2 S-Adenosyl-L-homocysteine + Precorrin 2 (R03194, EC 2.1.1.107). Catalysed by uroporphyrinogen III methyltransferase / synthase: UB51_02205.
7) Precorrin 2 => Sirohydrochlorin. Precorrin 2 + NAD+ <=> Sirohydrochlorin + NADH + H+ (R03947, EC 1.3.1.76). Catalysed by precorrin-2 dehydrogenase: UB51_02195.
8) Sirohydrochlorin => Siroheme. Siroheme + 2 H+ <=> Fe2+ + Sirohydrochlorin (R02864, EC 4.99.1.4). Catalysed by sirohydrochlorin ferrochelatase: UB51_00240.

## Heme biosynthesis, plants and bacteria, glutamate => heme (module M00121, partly present)
1) L-Glutamate => L-Glutamyl-tRNA(Glu). Reaction R05578. No gene is listed for this step.
2) L-Glutamyl-tRNA(Glu) => (S)-4-Amino-5-oxopentanoate. Reaction R04109 (UB51_02185), as in step 1 of module M00926.
3) (S)-4-Amino-5-oxopentanoate => 5-Aminolevulinate. Reaction R02272 (UB51_02215, UB51_25935), as in step 2 of module M00926.
4) 5-Aminolevulinate => Porphobilinogen. Reaction R00036 (UB51_02210), as in step 3 of module M00926.
5) Porphobilinogen => Hydroxymethylbilane. Reaction R00084 (UB51_02200), as in step 4 of module M00926.
6) Hydroxymethylbilane => Uroporphyrinogen III. Reaction R03165 (UB51_20595, UB51_02205), as in step 5 of module M00926.
7) Uroporphyrinogen III => Coproporphyrinogen III. Reaction R03197 (UB51_14415), as in step 6 of module M00926.
8) Coproporphyrinogen III => Protoporphyrinogen IX. Coproporphyrinogen III + 2 S-Adenosyl-L-methionine <=> Protoporphyrinogen IX + 2 CO2 + 2 L-Methionine + 2 5'-Deoxyadenosine (R06895, EC 1.3.98.3). Catalysed by oxygen-independent coproporphyrinogen III oxidase: UB51_17190.
9) Protoporphyrinogen IX => Protoporphyrin. Protoporphyrinogen IX + 3 Oxygen <=> Protoporphyrin + 3 Hydrogen peroxide (R03222, EC 1.3.3.4). Catalysed by protoporphyrinogen/coproporphyrinogen III oxidase: UB51_14405, UB51_08010.
10) Protoporphyrin => Heme. Protoporphyrin + Fe2+ <=> Heme + 2 H+ (R00310, EC 4.98.1.1). Catalysed by protoporphyrin/coproporphyrin ferrochelatase: UB51_14410.

## Cobalamin biosynthesis, cobyrinate a,c-diamide => cobalamin (module M00122, partly present)
1) Cob(II)yrinate a,c diamide => Adenosyl cobyrinate a,c diamide. 2 ATP + 2 Cob(II)yrinate a,c diamide + [Reduced NADPH---hemoprotein reductase] <=> 2 Triphosphate + 2 Adenosyl cobyrinate a,c diamide + [Oxidized NADPH---hemoprotein reductase] (R12184, EC 2.5.1.17). Catalysed by cob(I)alamin adenosyltransferase: UB51_15630.
2) Adenosyl cobyrinate a,c diamide => Adenosyl cobyrinate hexaamide. Adenosyl cobyrinate a,c diamide + 4 L-Glutamine + 4 ATP + 4 H2O <=> Adenosyl cobyrinate hexaamide + 4 L-Glutamate + 4 Orthophosphate + 4 ADP (R05225, EC 6.3.5.10). Catalysed by adenosylcobyric acid synthase: UB51_16055.
3) Adenosyl cobyrinate hexaamide => Adenosyl cobinamide. ATP + Adenosyl cobyrinate hexaamide + (R)-1-Aminopropan-2-ol <=> ADP + Orthophosphate + Adenosyl cobinamide (R07302, EC 6.3.1.10). Catalysed by adenosylcobinamide-phosphate synthase: UB51_16100.
4) Adenosyl cobinamide => Adenosyl cobinamide phosphate. Adenosyl cobinamide + ATP <=> Adenosyl cobinamide phosphate + ADP (R05221, EC 2.7.1.156). Catalysed by adenosylcobinamide kinase / adenosylcobinamide-phosphate guanylyltransferase: UB51_16065. Alternatively: Adenosyl cobinamide + GTP <=> Adenosyl cobinamide phosphate + GDP (R06558, EC 2.7.1.156). Catalysed by adenosylcobinamide kinase / adenosylcobinamide-phosphate guanylyltransferase: UB51_16065.
Alternative to steps 3-4: Adenosyl cobyrinate hexaamide => Adenosyl cobinamide phosphate. Adenosyl cobyrinate hexaamide + D-1-Aminopropan-2-ol O-phosphate + ATP <=> Adenosyl cobinamide phosphate + ADP + Orthophosphate (R06529, EC 6.3.1.10). Catalysed by adenosylcobinamide-phosphate synthase: UB51_16100.
5) Adenosyl cobinamide phosphate => Adenosine-GDP-cobinamide. Adenosyl cobinamide phosphate + GTP <=> Adenosine-GDP-cobinamide + Diphosphate (R05222, EC 2.7.7.62). Catalysed by adenosylcobinamide kinase / adenosylcobinamide-phosphate guanylyltransferase: UB51_16065.
6) New starting compound: Dimethylbenzimidazole => N1-(5-Phospho-alpha-D-ribosyl)-5,6-dimethylbenzimidazole. Nicotinate D-ribonucleotide + Dimethylbenzimidazole <=> Nicotinate + N1-(5-Phospho-alpha-D-ribosyl)-5,6-dimethylbenzimidazole + H+ (R04148, EC 2.4.2.21). Catalysed by nicotinate-nucleotide--dimethylbenzimidazole phosphoribosyltransferase: UB51_16070.
7) N1-(5-Phospho-alpha-D-ribosyl)-5,6-dimethylbenzimidazole => alpha-Ribazole. Reaction R04594. No gene is listed for this step.
8) Adenosine-GDP-cobinamide + alpha-Ribazole => Cobamide coenzyme. Cobamide coenzyme + GMP <=> Adenosine-GDP-cobinamide + alpha-Ribazole (R05223, EC 2.7.8.26). Catalysed by adenosylcobinamide-GDP ribazoletransferase: UB51_16060.

## Further reactions
Cob(I)yrinate a,c diamide => Adenosyl cobyrinate a,c diamide. Cob(I)yrinate a,c diamide + ATP <=> Adenosyl cobyrinate a,c diamide + Triphosphate (R05220, EC 2.5.1.17). Catalysed by cob(I)alamin adenosyltransferase: UB51_15630.
Uroporphyrinogen I => Coproporphyrinogen I. Uroporphyrinogen I <=> Coproporphyrinogen I + 4 CO2 (R04972, EC 4.1.1.37). Catalysed by uroporphyrinogen decarboxylase: UB51_14415.
Heme => Heme O. Heme + H2O + trans,trans-Farnesyl diphosphate <=> Heme O + Diphosphate (R07411, EC 2.5.1.141). Catalysed by heme o synthase: UB51_18135.
Heme O => Heme A. Heme O + H2O + 2 Acceptor <=> Heme A + 2 Reduced acceptor (R07412, EC 1.17.99.9). Catalysed by heme a synthase: UB51_01645.
Heme => 5-Oxo-delta-bilirubin + Fe2+. Heme + 5 Reduced acceptor + 4 Oxygen <=> 5-Oxo-delta-bilirubin + Fe2+ + Formaldehyde + 5 Acceptor + 4 H2O (R10468, EC 1.14.99.48). Catalysed by heme oxygenase (staphylobilin-producing): UB51_23290.
Heme => Biliverdin-IX-delta + Fe2+. Heme + 3 Reduced acceptor + 3 Oxygen <=> Biliverdin-IX-delta + CO + Fe2+ + 3 Acceptor + 3 H2O (R11816, EC 1.14.99.58). Catalysed by heme oxygenase (biliverdin-IX-beta and delta-forming): UB51_15020.
Heme => Biliverdin-IX-beta + Fe2+. Heme + 3 Reduced acceptor + 3 Oxygen <=> Biliverdin-IX-beta + CO + Fe2+ + 3 Acceptor + 3 H2O (R11817, EC 1.14.99.58). Catalysed by heme oxygenase (biliverdin-IX-beta and delta-forming): UB51_15020.
Adenosyl cobinamide => Adenosyl cobyrinate hexaamide. Adenosyl cobyrinate hexaamide + (R)-1-Aminopropan-2-ol <=> Adenosyl cobinamide + H2O (R05226, EC 3.5.1.90). Catalysed by adenosylcobinamide hydrolase: UB51_16105.
Cob(I)alamin => Cobamide coenzyme. ATP + Cob(I)alamin <=> Triphosphate + Cobamide coenzyme (R01492, EC 2.5.1.154, 2.5.1.17). Catalysed by cob(I)alamin adenosyltransferase: UB51_15630; ethanolamine utilization cobalamin adenosyltransferase: UB51_11220.
L-Threonine O-3-phosphate => D-1-Aminopropan-2-ol O-phosphate. L-Threonine O-3-phosphate <=> D-1-Aminopropan-2-ol O-phosphate + CO2 (R06530, EC 4.1.1.81). Catalysed by threonine-phosphate decarboxylase: UB51_16110.
Cobinamide => Adenosyl cobinamide. ATP + Cobinamide <=> Triphosphate + Adenosyl cobinamide (R07268, EC 2.5.1.17). Catalysed by cob(I)alamin adenosyltransferase: UB51_15630.

## Modules complete in this genome
Siroheme biosynthesis, glutamyl-tRNA => siroheme (M00846)
Heme biosynthesis, bacteria, glutamyl-tRNA => coproporphyrin III => heme (M00926)
